Path2Models BMID000000140505: Penicillin and cephalosporin biosynthesis
Organism: Escherichia coli (strain B / REL606)
1 reaction and 1 gene.
The model assigns no subsystems; reactions are grouped by the KEGG pathway of their KEGG reaction, so a group may be only a fragment of its pathway. Arrows are two-way because the pipeline did not curate directions.

1. Penicillin hydrolase, EC 3.5.2.6
   H2O + penicillin <=> penicilloic acid  (intracellular)
   Genes: ECB_04022